A KEGG organism pathway
Organism: Chlamydia psittaci C19/98 (Prokaryotes > Bacteria > Chlamydiota > Chlamydia)
The steps and any description are KEGG's general ones. This genome's genes are matched to them by orthology.

Reaction sequence 1:
1) L-Glutamate => L-Glutamyl-tRNA(Glu). tRNA(Glu) + L-Glutamate + ATP <=> L-Glutamyl-tRNA(Glu) + Diphosphate + AMP (R05578, EC 6.1.1.17). Catalysed by glutamyl-tRNA synthetase: gltX (CPS0C_0209).
2) L-Glutamyl-tRNA(Glu) => (S)-4-Amino-5-oxopentanoate. L-Glutamyl-tRNA(Glu) + NADPH + H+ <=> (S)-4-Amino-5-oxopentanoate + tRNA(Glu) + NADP+ (R04109, EC 1.2.1.70). Catalysed by glutamyl-tRNA reductase: CPS0C_0033.
3) (S)-4-Amino-5-oxopentanoate => 5-Aminolevulinate. 5-Aminolevulinate <=> (S)-4-Amino-5-oxopentanoate (R02272, EC 5.4.3.8). Catalysed by glutamate-1-semialdehyde 2,1-aminomutase: CPS0C_0688.
4) 5-Aminolevulinate => Porphobilinogen. 2 5-Aminolevulinate <=> Porphobilinogen + 2 H2O (R00036, EC 4.2.1.24). Catalysed by porphobilinogen synthase: hemB (CPS0C_0001).
5) Porphobilinogen => Hydroxymethylbilane. 4 Porphobilinogen + H2O <=> Hydroxymethylbilane + 4 Ammonia (R00084, EC 2.5.1.61). Catalysed by hydroxymethylbilane synthase: CPS0C_0375.
6) Hydroxymethylbilane => Uroporphyrinogen III. Hydroxymethylbilane <=> Uroporphyrinogen III + H2O (R03165, EC 4.2.1.75). Catalysed by uroporphyrinogen-III synthase: CPS0C_0253.
7) Uroporphyrinogen III => Coproporphyrinogen III. Uroporphyrinogen III <=> Coproporphyrinogen III + 4 CO2 (R03197, EC 4.1.1.37). Catalysed by uroporphyrinogen decarboxylase: CPS0C_0943.
8) Coproporphyrinogen III => Protoporphyrinogen IX. Coproporphyrinogen III + 2 S-Adenosyl-L-methionine <=> Protoporphyrinogen IX + 2 CO2 + 2 L-Methionine + 2 5'-Deoxyadenosine (R06895, EC 1.3.98.3). Catalysed by oxygen-independent coproporphyrinogen III oxidase: hemN (CPS0C_0944).
9) Protoporphyrinogen IX => Protoporphyrin. Protoporphyrinogen IX + 3 Oxygen <=> Protoporphyrin + 3 Hydrogen peroxide (R03222, EC 1.3.3.4). Catalysed by protoporphyrinogen/coproporphyrinogen III oxidase: hemG (CPS0C_0945).
10) Protoporphyrin => Heme. Protoporphyrin + Fe2+ <=> Heme + 2 H+ (R00310, EC 4.98.1.1). Catalysed by protoporphyrin/coproporphyrin ferrochelatase: hemH (CPS0C_0156).

Reaction sequence 2:
1) UMP <=> UDP. ATP + UMP <=> ADP + UDP (R00158, EC 2.7.4.22). Catalysed by uridylate kinase: pyrH (CPS0C_0054).
2) UDP <=> UTP. ATP + UDP <=> ADP + UTP (R00156, EC 2.7.4.6). Catalysed by nucleoside-diphosphate kinase: CPS0C_0137.
3) UTP => CTP. ATP + UTP + Ammonia <=> ADP + Orthophosphate + CTP (R00571, EC 6.3.4.2). Catalysed by CTP synthase: pyrG (CPS0C_0648). Alternatively: ATP + UTP + L-Glutamine + H2O <=> ADP + Orthophosphate + CTP + L-Glutamate (R00573, EC 6.3.4.2). Catalysed by CTP synthase: pyrG.
4) CTP <=> CDP. ATP + CDP <=> ADP + CTP (R00570, EC 2.7.4.6). Catalysed by nucleoside-diphosphate kinase: CPS0C_0137.

Reaction sequence 3:
1) Pimeloyl-[acyl-carrier protein] => 8-Amino-7-oxononanoate. Pimeloyl-[acyl-carrier protein] + L-Alanine <=> 8-Amino-7-oxononanoate + Acyl-carrier protein + CO2 (R10124, EC 2.3.1.47). Catalysed by 8-amino-7-oxononanoate synthase: CPS0C_0781, CPS0C_1105.
2) New starting compound: Pimeloyl-CoA => 8-Amino-7-oxononanoate. Pimeloyl-CoA + L-Alanine <=> 8-Amino-7-oxononanoate + CoA + CO2 (R03210, EC 2.3.1.47). Catalysed by 8-amino-7-oxononanoate synthase: CPS0C_0781, CPS0C_1105.
3) 8-Amino-7-oxononanoate => 7,8-Diaminononanoate. S-Adenosyl-L-methionine + 8-Amino-7-oxononanoate <=> S-Adenosyl-4-methylthio-2-oxobutanoate + 7,8-Diaminononanoate (R03231, EC 2.6.1.62). Catalysed by adenosylmethionine---8-amino-7-oxononanoate aminotransferase: bioA (CPS0C_0783).
4) 7,8-Diaminononanoate => Dethiobiotin. ATP + 7,8-Diaminononanoate + CO2 <=> ADP + Orthophosphate + Dethiobiotin (R03182, EC 6.3.3.3). Catalysed by dethiobiotin synthetase: bioD (CPS0C_0782).
5) Dethiobiotin => Biotin. Dethiobiotin + Sulfur donor + 2 S-Adenosyl-L-methionine + 2 e- + 2 H+ <=> Biotin + 2 L-Methionine + 2 5'-Deoxyadenosine (R01078, EC 2.8.1.6). Catalysed by biotin synthase: bioB (CPS0C_0780).

Reaction sequence 4 (genes listed for only part of it):
1) GTP => 2,5-Diamino-6-(5-phospho-D-ribosylamino)pyrimidin-4(3H)-one. GTP + 4 H2O <=> Formate + 2,5-Diamino-6-(5-phospho-D-ribosylamino)pyrimidin-4(3H)-one + 2 Orthophosphate (R00425, EC 3.5.4.25). Catalysed by 3,4-dihydroxy 2-butanone 4-phosphate synthase / GTP cyclohydrolase II: ribB (CPS0C_0967).
2) 2,5-Diamino-6-(5-phospho-D-ribosylamino)pyrimidin-4(3H)-one => 5-Amino-6-(5'-phosphoribosylamino)uracil. 2,5-Diamino-6-(5-phospho-D-ribosylamino)pyrimidin-4(3H)-one + H2O <=> 5-Amino-6-(5'-phosphoribosylamino)uracil + Ammonia (R03459, EC 3.5.4.26). Catalysed by diaminohydroxyphosphoribosylaminopyrimidine deaminase / 5-amino-6-(5-phosphoribosylamino)uracil reductase: ribD (CPS0C_0968).
3) 5-Amino-6-(5'-phosphoribosylamino)uracil => 5-Amino-6-(5'-phospho-D-ribitylamino)uracil. 5-Amino-6-(5'-phospho-D-ribitylamino)uracil + NADP+ <=> 5-Amino-6-(5'-phosphoribosylamino)uracil + NADPH + H+ (R03458, EC 1.1.1.193). Catalysed by diaminohydroxyphosphoribosylaminopyrimidine deaminase / 5-amino-6-(5-phosphoribosylamino)uracil reductase: ribD.
4) 5-Amino-6-(5'-phospho-D-ribitylamino)uracil => 5-Amino-6-(1-D-ribitylamino)uracil. Reaction R07280. No gene is listed for this step.
5) New starting compound: D-Ribulose 5-phosphate => L-3,4-Dihydroxybutan-2-one 4-phosphate. D-Ribulose 5-phosphate <=> L-3,4-Dihydroxybutan-2-one 4-phosphate + Formate (R07281, EC 4.1.99.12). Catalysed by 3,4-dihydroxy 2-butanone 4-phosphate synthase / GTP cyclohydrolase II: ribB.
6) 5-Amino-6-(1-D-ribitylamino)uracil + L-3,4-Dihydroxybutan-2-one 4-phosphate => 6,7-Dimethyl-8-(D-ribityl)lumazine. 5-Amino-6-(1-D-ribitylamino)uracil + L-3,4-Dihydroxybutan-2-one 4-phosphate <=> 6,7-Dimethyl-8-(D-ribityl)lumazine + 2 H2O + Orthophosphate (R04457, EC 2.5.1.78). Catalysed by 6,7-dimethyl-8-ribityllumazine synthase: ribH (CPS0C_0966).
7) 6,7-Dimethyl-8-(D-ribityl)lumazine => Riboflavin. 2 6,7-Dimethyl-8-(D-ribityl)lumazine <=> Riboflavin + 5-Amino-6-(1-D-ribitylamino)uracil (R00066, EC 2.5.1.9). Catalysed by riboflavin synthase: ribE (CPS0C_0243).
8) Riboflavin => FMN. ATP + Riboflavin <=> ADP + FMN (R00549, EC 2.7.1.26). Catalysed by riboflavin kinase / FMN adenylyltransferase: ribF (CPS0C_0510).
9) FMN => FAD. ATP + FMN <=> Diphosphate + FAD (R00161, EC 2.7.7.2). Catalysed by riboflavin kinase / FMN adenylyltransferase: ribF.

Reaction sequence 5 (genes listed for only part of it):
1) Malonyl-[acyl-carrier protein] => Malonyl-[acp] methyl ester. Reaction R09543. No gene is listed for this step.
2) Malonyl-[acp] methyl ester => 3-Ketoglutaryl-[acp] methyl ester. Malonyl-[acp] methyl ester + Malonyl-[acyl-carrier protein] <=> 3-Ketoglutaryl-[acp] methyl ester + CO2 + Acyl-carrier protein (R10115, EC 2.3.1.179). Catalysed by 3-oxoacyl-[acyl-carrier-protein] synthase II: fabF (CPS0C_0917).
3) 3-Ketoglutaryl-[acp] methyl ester => 3-Hydroxyglutaryl-[acp] methyl ester. 3-Ketoglutaryl-[acp] methyl ester + NADPH + H+ <=> 3-Hydroxyglutaryl-[acp] methyl ester + NADP+ (R10116, EC 1.1.1.100). Catalysed by 3-oxoacyl-[acyl-carrier protein] reductase: fabG (CPS0C_0536), CPS0C_0779.
4) 3-Hydroxyglutaryl-[acp] methyl ester => Enoylglutaryl-[acp] methyl ester. 3-Hydroxyglutaryl-[acp] methyl ester <=> Enoylglutaryl-[acp] methyl ester + H2O (R10117, EC 4.2.1.59). Catalysed by 3-hydroxyacyl-[acyl-carrier-protein] dehydratase: fabZ (CPS0C_0103).
5) Enoylglutaryl-[acp] methyl ester => Glutaryl-[acp] methyl ester. Enoylglutaryl-[acp] methyl ester + NADPH + H+ <=> Glutaryl-[acp] methyl ester + NADP+ (R10118, EC 1.3.1.10). Catalysed by enoyl-[acyl-carrier protein] reductase I: CPS0C_0428.
6) Glutaryl-[acp] methyl ester => 3-Ketopimeloyl-[acp] methyl ester. Glutaryl-[acp] methyl ester + Malonyl-[acyl-carrier protein] <=> 3-Ketopimeloyl-[acp] methyl ester + CO2 + Acyl-carrier protein (R10119, EC 2.3.1.179). Catalysed by 3-oxoacyl-[acyl-carrier-protein] synthase II: fabF.
7) 3-Ketopimeloyl-[acp] methyl ester => 3-Hydroxypimeloyl-[acp] methyl ester. 3-Ketopimeloyl-[acp] methyl ester + NADPH + H+ <=> 3-Hydroxypimeloyl-[acp] methyl ester + NADP+ (R10120, EC 1.1.1.100). Catalysed by 3-oxoacyl-[acyl-carrier protein] reductase: fabG, CPS0C_0779.
8) 3-Hydroxypimeloyl-[acp] methyl ester => Enoylpimeloyl-[acp] methyl ester. 3-Hydroxypimeloyl-[acp] methyl ester <=> Enoylpimeloyl-[acp] methyl ester + H2O (R10121, EC 4.2.1.59). Catalysed by 3-hydroxyacyl-[acyl-carrier-protein] dehydratase: fabZ.
9) Enoylpimeloyl-[acp] methyl ester => Pimeloyl-[acyl-carrier protein] methyl ester. Enoylpimeloyl-[acp] methyl ester + NADPH + H+ <=> Pimeloyl-[acyl-carrier protein] methyl ester + NADP+ (R10122, EC 1.3.1.10). Catalysed by enoyl-[acyl-carrier protein] reductase I: CPS0C_0428.
10) Pimeloyl-[acyl-carrier protein] methyl ester => Pimeloyl-[acyl-carrier protein]. Reaction R09725. No gene is listed for this step.

Reaction sequence 6 (genes listed for only part of it):
1) L-Glutamyl-tRNA(Glu) => (S)-4-Amino-5-oxopentanoate. Reaction R04109 (CPS0C_0033), as in step 2 of reaction sequence 1.
2) (S)-4-Amino-5-oxopentanoate => 5-Aminolevulinate. Reaction R02272 (CPS0C_0688), as in step 3 of reaction sequence 1.
3) 5-Aminolevulinate => Porphobilinogen. Reaction R00036 (hemB), as in step 4 of reaction sequence 1.
4) Porphobilinogen => Hydroxymethylbilane. Reaction R00084 (CPS0C_0375), as in step 5 of reaction sequence 1.
5) Hydroxymethylbilane => Uroporphyrinogen III. Reaction R03165 (CPS0C_0253), as in step 6 of reaction sequence 1.
6) Uroporphyrinogen III => Coproporphyrinogen III. Reaction R03197 (CPS0C_0943), as in step 7 of reaction sequence 1.
7) Coproporphyrinogen III => Coproporphyrin III. Coproporphyrinogen III + 3 Oxygen <=> Coproporphyrin III + 3 Hydrogen peroxide (R04178, EC 1.3.3.15). Catalysed by protoporphyrinogen/coproporphyrinogen III oxidase: hemG.
8) Coproporphyrin III => Fe-coproporphyrin III. Fe-coproporphyrin III + 2 H+ <=> Coproporphyrin III + Fe2+ (R11329, EC 4.99.1.9). Catalysed by protoporphyrin/coproporphyrin ferrochelatase: hemH.
9) Fe-coproporphyrin III => Heme. Reaction R11522. No gene is listed for this step.

Reaction sequence 7 (genes listed for only part of it):
1) GTP => 2,5-Diamino-6-(5-phospho-D-ribosylamino)pyrimidin-4(3H)-one. Reaction R00425 (ribB), as in step 1 of reaction sequence 4.
2) 2,5-Diamino-6-(5-phospho-D-ribosylamino)pyrimidin-4(3H)-one => Dihydroneopterin phosphate. Reaction R11072. No gene is listed for this step.
3) Dihydroneopterin phosphate => 7,8-Dihydroneopterin. Reaction R04621. No gene is listed for this step.
4) 7,8-Dihydroneopterin => 6-(Hydroxymethyl)-7,8-dihydropterin. 7,8-Dihydroneopterin <=> Glycolaldehyde + 6-(Hydroxymethyl)-7,8-dihydropterin (R03504, EC 4.1.2.25). Catalysed by 7,8-dihydroneopterin aldolase/epimerase/oxygenase: folB (CPS0C_1078).
5) 6-(Hydroxymethyl)-7,8-dihydropterin => 6-Hydroxymethyl-7,8-dihydropterin diphosphate. ATP + 6-(Hydroxymethyl)-7,8-dihydropterin <=> AMP + 6-Hydroxymethyl-7,8-dihydropterin diphosphate (R03503, EC 2.7.6.3). Catalysed by 2-amino-4-hydroxy-6-hydroxymethyldihydropteridine diphosphokinase / dihydropteroate synthase: folK (CPS0C_1077).
6) From the product of step 4: 6-(Hydroxymethyl)-7,8-dihydropterin => Dihydropteroate. 6-(Hydroxymethyl)-7,8-dihydropterin + 4-Aminobenzoate <=> Dihydropteroate + H2O (R03066, EC 2.5.1.15). Catalysed by 2-amino-4-hydroxy-6-hydroxymethyldihydropteridine diphosphokinase / dihydropteroate synthase: folK.
7) From the product of step 5: 6-Hydroxymethyl-7,8-dihydropterin diphosphate => Dihydropteroate. 6-Hydroxymethyl-7,8-dihydropterin diphosphate + 4-Aminobenzoate <=> Diphosphate + Dihydropteroate (R03067, EC 2.5.1.15). Catalysed by 2-amino-4-hydroxy-6-hydroxymethyldihydropteridine diphosphokinase / dihydropteroate synthase: folK.
8) Dihydropteroate => Dihydrofolate. ATP + Dihydropteroate + L-Glutamate <=> ADP + Orthophosphate + Dihydrofolate (R02237, EC 6.3.2.12, 6.3.2.17). Catalysed by dihydrofolate synthase / folylpolyglutamate synthase: CPS0C_1075.
9) Dihydrofolate <=> Tetrahydrofolate. Tetrahydrofolate + NAD+ <=> Dihydrofolate + NADH + H+ (R00936, EC 1.5.1.3). Catalysed by dihydrofolate reductase: CPS0C_1076. Alternatively: Tetrahydrofolate + NADP+ <=> Dihydrofolate + NADPH + H+ (R00939, EC 1.5.1.3). Catalysed by dihydrofolate reductase: CPS0C_1076.

Reaction sequence 8 (genes listed for only part of it):
1) Tetrahydrofolate => 5,10-Methylenetetrahydrofolate. 5,10-Methylenetetrahydrofolate + Glycine + H2O <=> Tetrahydrofolate + L-Serine (R00945, EC 2.1.2.1). Catalysed by glycine hydroxymethyltransferase: CPS0C_0254.
2) 5,10-Methylenetetrahydrofolate <=> 5,10-Methenyltetrahydrofolate. 5,10-Methylenetetrahydrofolate + NADP+ <=> 5,10-Methenyltetrahydrofolate + NADPH (R01220, EC 1.5.1.5). Catalysed by methylenetetrahydrofolate dehydrogenase (NADP+) / methenyltetrahydrofolate cyclohydrolase: CPS0C_0496.
3) 5,10-Methenyltetrahydrofolate <=> 10-Formyltetrahydrofolate. 5,10-Methenyltetrahydrofolate + H2O <=> 10-Formyltetrahydrofolate + H+ (R01655, EC 3.5.4.9). Catalysed by methylenetetrahydrofolate dehydrogenase (NADP+) / methenyltetrahydrofolate cyclohydrolase: CPS0C_0496.
4) 10-Formyltetrahydrofolate => Tetrahydrofolate. Reaction R00943. No gene is listed for this step.

Reaction sequence 9 (genes listed for only part of it):
1) IMP => N6-(1,2-Dicarboxyethyl)-AMP. Reaction R01135. No gene is listed for this step.
2) N6-(1,2-Dicarboxyethyl)-AMP => AMP. Reaction R01083. No gene is listed for this step.
3) AMP => ADP. ATP + AMP <=> 2 ADP (R00127, EC 2.7.4.3). Catalysed by adenylate kinase: CPS0C_0590, CPS0C_1103.
4) ADP => ATP. ATP + NDP <=> ADP + Nucleoside triphosphate (R00331, EC 2.7.4.6). Catalysed by nucleoside-diphosphate kinase: CPS0C_0137.

Reaction sequence 10 (genes listed for only part of it):
1) Octanoyl-[acp] => [Lipoyl-carrier protein E2]-N6-octanoyl-L-lysine. Reaction R12427. No gene is listed for this step.
2) [Lipoyl-carrier protein E2]-N6-octanoyl-L-lysine => Enzyme N6-(dihydrolipoyl)lysine. [Lipoyl-carrier protein E2]-N6-octanoyl-L-lysine + [Fe-S] cluster scaffold protein carrying a [4Fe-4S]2+ cluster + 2 S-Adenosyl-L-methionine + 2 Reduced [2Fe-2S] ferredoxin + 8 H+ <=> Enzyme N6-(dihydrolipoyl)lysine + [Fe-S] cluster scaffold protein + 2 Hydrogen sulfide + 4 Fe2+ + 2 L-Methionine + 2 5'-Deoxyadenosine + 2 Oxidized [2Fe-2S] ferredoxin (R12423, EC 2.8.1.8). Catalysed by lipoyl synthase: lipA (CPS0C_1008).
3) From the substrate of step 1: Octanoyl-[acp] => [Glycine cleavage system H]-N6-octanoyl-L-lysine. Reaction R12428. No gene is listed for this step.
4) [Glycine cleavage system H]-N6-octanoyl-L-lysine => Dihydrolipoylprotein. [Glycine cleavage system H]-N6-octanoyl-L-lysine + [Fe-S] cluster scaffold protein carrying a [4Fe-4S]2+ cluster + 2 S-Adenosyl-L-methionine + 2 Reduced [2Fe-2S] ferredoxin + 8 H+ <=> Dihydrolipoylprotein + [Fe-S] cluster scaffold protein + 2 Hydrogen sulfide + 4 Fe2+ + 2 L-Methionine + 2 5'-Deoxyadenosine + 2 Oxidized [2Fe-2S] ferredoxin (R12424, EC 2.8.1.8). Catalysed by lipoyl synthase: lipA.

Further reactions:
- 4-Amino-5-hydroxymethyl-2-methylpyrimidine diphosphate + 2-(2-Carboxy-4-methylthiazol-5-yl)ethyl phosphate => Thiamin monophosphate. 4-Amino-5-hydroxymethyl-2-methylpyrimidine diphosphate + 2-(2-Carboxy-4-methylthiazol-5-yl)ethyl phosphate <=> Thiamin monophosphate + Diphosphate + CO2 (R10712, EC 2.5.1.3). Catalysed by thiamine-phosphate pyrophosphorylase: thiE (CPS0C_0233).
- Demethylmenaquinol => Menaquinol. Demethylmenaquinol + S-Adenosyl-L-methionine <=> Menaquinol + S-Adenosyl-L-homocysteine (R09736, EC 2.1.1.163). Catalysed by demethylmenaquinone methyltransferase / 2-methoxy-6-polyprenyl-1,4-benzoquinol methylase: CPS0C_0258.
- 4-Hydroxybenzoate + all-trans-Polyprenyl diphosphate => 4-Hydroxy-3-polyprenylbenzoate. all-trans-Polyprenyl diphosphate + 4-Hydroxybenzoate <=> 4-Hydroxy-3-polyprenylbenzoate + Diphosphate (R05000, EC 2.5.1.39). Catalysed by 4-hydroxybenzoate polyprenyltransferase: CPS0C_0568.
- 4-Hydroxy-3-polyprenylbenzoate => 2-Polyprenylphenol. 2-Polyprenylphenol + CO2 <=> 4-Hydroxy-3-polyprenylbenzoate (R04985, EC 4.1.1.98). Catalysed by flavin prenyltransferase: CPS0C_0569.
- 2-Methoxy-6-all-trans-polyprenyl-1,4-benzoquinol => 5-Methoxy-2-methyl-3-(all-trans-polyprenyl)benzene-1,4-diol. S-Adenosyl-L-methionine + 2-Methoxy-6-all-trans-polyprenyl-1,4-benzoquinol <=> S-Adenosyl-L-homocysteine + 5-Methoxy-2-methyl-3-(all-trans-polyprenyl)benzene-1,4-diol (R09737, EC 2.1.1.201). Catalysed by demethylmenaquinone methyltransferase / 2-methoxy-6-polyprenyl-1,4-benzoquinol methylase: CPS0C_0258.
- Orotate + 5-Phospho-alpha-D-ribose 1-diphosphate => Orotidine 5'-phosphate. Orotidine 5'-phosphate + Diphosphate <=> Orotate + 5-Phospho-alpha-D-ribose 1-diphosphate (R01870, EC 2.4.2.10). Catalysed by orotate phosphoribosyltransferase: CPS0C_0151.
- 3-[(1-Carboxyvinyl)oxy]benzoate => 6-Amino-6-deoxyfutalosine. S-Adenosyl-L-methionine + 3-[(1-Carboxyvinyl)oxy]benzoate + H2O <=> 6-Amino-6-deoxyfutalosine + L-Methionine + HCO3- (R10667, EC 2.5.1.120). Catalysed by aminodeoxyfutalosine synthase: CPS0C_0260.
- Dehypoxanthine futalosine => Cyclic dehypoxanthine futalosine. Dehypoxanthine futalosine + S-Adenosyl-L-methionine <=> Cyclic dehypoxanthine futalosine + 5'-Deoxyadenosine + L-Methionine (R08588, EC 1.21.98.1). Catalysed by cyclic dehypoxanthinyl futalosine synthase: CPS0C_0921.
- Dephospho-CoA => CoA. ATP + Dephospho-CoA <=> ADP + CoA (R00130, EC 2.7.1.24). Catalysed by dephospho-CoA kinase: coaE (CPS0C_0147).
- 8-Amino-7-(carboxyamino)nonanoate => Dethiobiotin. 8-Amino-7-(carboxyamino)nonanoate + ATP <=> Dethiobiotin + ADP + Orthophosphate (R12934, EC 6.3.3.3). Catalysed by dethiobiotin synthetase: bioD.
- 4-Methyl-5-(2-phosphooxyethyl)thiazole + 4-Amino-5-hydroxymethyl-2-methylpyrimidine diphosphate => Thiamin monophosphate. 4-Amino-5-hydroxymethyl-2-methylpyrimidine diphosphate + 4-Methyl-5-(2-phosphooxyethyl)thiazole <=> Diphosphate + Thiamin monophosphate (R03223, EC 2.5.1.3). Catalysed by thiamine-phosphate pyrophosphorylase: thiE.
- Dihydrofolate <=> Folate. Dihydrofolate + NAD+ <=> Folate + NADH + H+ (R02235, EC 1.5.1.3). Catalysed by dihydrofolate reductase: CPS0C_1076.
- Folate => Tetrahydrofolate. Tetrahydrofolate + 2 NAD+ <=> Folate + 2 NADH + 2 H+ (R00937, EC 1.5.1.3). Catalysed by dihydrofolate reductase: CPS0C_1076.
- Tetrahydrofolate <=> THF-L-glutamate. ATP + Tetrahydrofolate + L-Glutamate <=> ADP + Orthophosphate + THF-L-glutamate (R00942, EC 6.3.2.17). Catalysed by dihydrofolate synthase / folylpolyglutamate synthase: CPS0C_1075.
- Folate => Tetrahydrofolate. Tetrahydrofolate + 2 NADP+ <=> Folate + 2 NADPH + 2 H+ (R00940, EC 1.5.1.3). Catalysed by dihydrofolate reductase: CPS0C_1076.
- Dihydrofolate <=> Folate. Dihydrofolate + NADP+ <=> Folate + NADPH + H+ (R02236, EC 1.5.1.3). Catalysed by dihydrofolate reductase: CPS0C_1076.
- 5-(2-Hydroxyethyl)-4-methylthiazole => 4-Methyl-5-(2-phosphooxyethyl)thiazole. ATP + 5-(2-Hydroxyethyl)-4-methylthiazole <=> ADP + 4-Methyl-5-(2-phosphooxyethyl)thiazole (R04448, EC 2.7.1.50). Catalysed by hydroxyethylthiazole kinase: CPS0C_0234.
- Enzyme N6-(dihydrolipoyl)lysine <=> Enzyme N6-(lipoyl)lysine. Enzyme N6-(dihydrolipoyl)lysine + NAD+ <=> Enzyme N6-(lipoyl)lysine + NADH + H+ (R07618, EC 1.8.1.4). Catalysed by dihydrolipoyl dehydrogenase: lpdA (CPS0C_1007).
- L-Cysteine => [Enzyme]-S-sulfanylcysteine. [Enzyme]-cysteine + L-Cysteine <=> [Enzyme]-S-sulfanylcysteine + L-Alanine (R07460, EC 2.8.1.7). Catalysed by cysteine desulfurase: CPS0C_0442, CPS0C_0977.
- Octanoic acid => [Lipoyl-carrier protein E2]-N6-octanoyl-L-lysine. ATP + Octanoic acid + Lipoyl-carrier protein E2 <=> [Lipoyl-carrier protein E2]-N6-octanoyl-L-lysine + AMP + Diphosphate (R12429, EC 6.3.1.20). Catalysed by lipoate---protein ligase: CPS0C_0138, CPS0C_0393.
- 7,8-Dihydrobiopterin => Tetrahydrobiopterin. Tetrahydrobiopterin + NADP+ <=> 7,8-Dihydrobiopterin + NADPH + H+ (R11765, EC 1.5.1.3). Catalysed by dihydrofolate reductase: CPS0C_1076.
- THF-polyglutamate <=> THF-polyglutamate. ATP + THF-polyglutamate(n) + L-Glutamate <=> ADP + Orthophosphate + THF-polyglutamate(n+1) (R04241, EC 6.3.2.17). Catalysed by dihydrofolate synthase / folylpolyglutamate synthase: CPS0C_1075.

The pathway described above: Biosynthesis of cofactors - Chlamydia psittaci C19/98
KEGG pathway chc01240
Class: Pathway map

Modules complete in this genome:
- Pyrimidine ribonucleotide biosynthesis, UMP => UDP/UTP,CDP/CTP (M00052)
- Heme biosynthesis, plants and bacteria, glutamate => heme (M00121)
- Biotin biosynthesis, pimeloyl-ACP/CoA => biotin (M00123)
